EMBL GEMs Porphyromonas gingivalis ATCC 33277: Transport, extracellular
Organism: Porphyromonas gingivalis ATCC 33277
33 reactions and 8 genes.
The model file names no subsystems; reactions are grouped by the subsystem or pathway that their identifiers have in BiGG, VMH, KEGG or MetaCyc, so a group may be only a fragment of its pathway.

- 4-Aminobutanoate [extracellular space] + H+ [extracellular space] ⇌ 4-Aminobutanoate [cytosol] + H+ [cytosol]. 4 aminobutyrate reversible transport in via proton symport, no gene assigned.
- Acetoacetate [extracellular space] + H+ [extracellular space] ⇌ Acetoacetate [cytosol] + H+ [cytosol]. Acetoacetate transport via proton symport, no gene assigned.
- Acetaldehyde [extracellular space] ⇌ Acetaldehyde [cytosol]. Acetaldehyde reversible transport, spontaneous (no gene).
- Adenine [extracellular space] + H+ [extracellular space] → Adenine [cytosol] + H+ [cytosol]. Adenine transport in via proton symport, encoded by PGN_RS00910 [WP_012457318_1].
- L-Arginine [extracellular space] ⇌ L-Arginine [cytosol]. ARGtiDF, no gene assigned.
- Benzoate [extracellular space] ⇌ Benzoate [cytosol]. Benzoate transport (diffusion), spontaneous (no gene).
- Choline [extracellular space] + H+ [extracellular space] ⇌ Choline [cytosol] + H+ [cytosol]. Choline transport via proton symport, no gene assigned.
- CO2 [extracellular space] ⇌ CO2 [cytosol]. CO2 transporter via diffusion, spontaneous (no gene).
- Deoxyadenosine [extracellular space] + H+ [extracellular space] → Deoxyadenosine [cytosol] + H+ [cytosol]. Deoxyadenosine transport in via proton symport, encoded by PGN_RS08235 [WP_043876335_1].
- ATP [cytosol] + H2O [cytosol] + Meso-2,6-Diaminoheptanedioate [extracellular space] → Meso-2,6-Diaminoheptanedioate [cytosol] + ADP [cytosol] + H+ [cytosol] + Phosphate [cytosol]. M-diaminopimelic acid ABC transport, no gene assigned.
- Deoxycytidine [extracellular space] + H+ [extracellular space] → Deoxycytidine [cytosol] + H+ [cytosol]. Deoxycytidine transport in via proton symport, encoded by PGN_RS08235 [WP_043876335_1].
- Deoxyguanosine [extracellular space] + H+ [extracellular space] → Deoxyguanosine [cytosol] + H+ [cytosol]. Deoxyguanosine transport in via proton symport, encoded by PGN_RS08235 [WP_043876335_1].
- Deoxyinosine [extracellular space] + H+ [extracellular space] → Deoxyinosine [cytosol] + H+ [cytosol]. Deoxyinosine transport in via proton symport, encoded by PGN_RS08235 [WP_043876335_1].
- H+ [extracellular space] + D-Lactate [extracellular space] ⇌ H+ [cytosol] + D-Lactate [cytosol]. D lactate transport via proton symport, encoded by PGN_RS05410 [WP_012458047_1].
- Deoxyuridine [extracellular space] + H+ [extracellular space] → Deoxyuridine [cytosol] + H+ [cytosol]. Deoxyuridine transport in via proton symport, encoded by PGN_RS08235 [WP_043876335_1].
- Ethanolamine [extracellular space] ⇌ Ethanolamine [cytosol]. Ethanolamine transport via diffusion  extracellular, no gene assigned.
- D-Glucosamine 6-phosphate [extracellular space] ⇌ D-Glucosamine 6-phosphate [cytosol]. D glucosamine 6 phosphate reversible uniport, no gene assigned.
- D-Glucose [extracellular space] + H+ [extracellular space] → D-Glucose [cytosol] + H+ [cytosol]. D-glucose transport in via proton symport, encoded by PGN_RS00595 [WP_012457266_1].
- Guanosine [extracellular space] + H+ [extracellular space] → Guanosine [cytosol] + H+ [cytosol]. Guanosine transport in via proton symport, encoded by PGN_RS08235 [WP_043876335_1].
- Guanine [extracellular space] + H+ [extracellular space] → Guanine [cytosol] + H+ [cytosol]. Guanine reversible transport via proton symport, encoded by PGN_RS00910 [WP_012457318_1].
- H2O [extracellular space] ⇌ H2O [cytosol]. H2O transport via diffusion, spontaneous (no gene).
- Hydrogen sulfide [extracellular space] ⇌ Hydrogen sulfide [cytosol]. H2St, spontaneous (no gene).
- H+ [extracellular space] + Indole [extracellular space] ⇌ H+ [cytosol] + Indole [cytosol]. Indole transport via proton symport, reversible, no gene assigned.
- H+ [extracellular space] + Potassium [extracellular space] → H+ [cytosol] + Potassium [cytosol]. Potassium reversible transport  via proton symport, encoded by PGN_RS09895 [WP_012458737_1].
- H+ [extracellular space] + Lactose [extracellular space] ⇌ H+ [cytosol] + Lactose [cytosol]. Lactose transport via proton symport, no gene assigned.
- Sodium [cytosol] + H+ [extracellular space] → H+ [cytosol] + Sodium [extracellular space]. Sodium proton antiporter  HNA is 11, encoded by PGN_RS07555 [WP_012458388_1] or nhaA [WP_012458544_1].
- Ammonium [extracellular space] ⇌ Ammonium [cytosol]. Ammonia reversible transport, spontaneous (no gene).
- O2 [extracellular space] ⇌ O2 [cytosol]. O2 transport  diffusion, spontaneous (no gene).
- Pyridoxine [extracellular space] ⇌ Pyridoxine [cytosol]. Pyridoxine transport via diffusion, no gene assigned.
- Spermidine [cytosol] + H+ [extracellular space] → H+ [cytosol] + Spermidine [extracellular space]. Spermidine transport out via proton antiport, no gene assigned.
- Uracil [extracellular space] ⇌ Uracil [cytosol]. Uracil transport via facilated diffusion, encoded by PGN_RS05880 [WP_004584404_1].
- H+ [extracellular space] + Uridine [extracellular space] → H+ [cytosol] + Uridine [cytosol]. Uridine transport in via proton symport, encoded by PGN_RS08235 [WP_043876335_1].
- H+ [extracellular space] + Xanthosine [extracellular space] ⇌ H+ [cytosol] + Xanthosine [cytosol]. Xanthosine transport in via proton symport, encoded by PGN_RS08235 [WP_043876335_1].

Genes: PGN_RS00910, PGN_RS08235, PGN_RS05410, PGN_RS00595, PGN_RS09895, PGN_RS07555, nhaA, PGN_RS05880